Organism: Roseomonas mucosa ATCC BAA-692
Category: Metabolite Pathway / Metabolic
Propagated by homology from SMP0001767

## Description
Phospholipids are membrane components in E. coli. The major phospholipids of E. coli are phosphatidylethanolamine, phosphatidylglycerol, and cardiolipin. All phospholipids contain sn-glycerol-3-phosphate esterified with fatty acids at the sn-1 and sn-2 positions. The reaction starts from a glycerone phosphate (dihydroxyacetone phosphate) produced in glycolysis. The glycerone phosphate is transformed into an sn-glycerol 3-phosphate (glycerol 3 phosphate) by NADPH-driven glycerol-3-phosphate dehydrogenase. sn-Glycerol 3-phosphate is transformed to a 1-acyl-sn-glycerol 3-phosphate (lysophosphatidic acid). This can be achieved by an sn-glycerol-3-phosphate acyltransferase that interacts either with a long-chain acyl-CoA or with an acyl-[acp]. The 1-acyl-sn-glycerol 3-phosphate is transformed into a 1,2-diacyl-sn-glycerol 3-phosphate (phosphatidic acid) through a 1-acylglycerol-3-phosphate O-acyltransferase. This compound is then converted into a CPD-diacylglycerol through a CTP phosphatidate cytididyltransferase. CPD-diacylglycerol can be transformed either into an L-1-phosphatidylserine or an L-1-phosphatidylglycerol-phosphate through a phosphatidylserine synthase or a phosphatidylglycerophosphate synthase, respectively. The L-1-phosphatidylserine transforms into L-1-phosphatidylethanolamine through a phosphatidylserine decarboxylase. On the other hand, L-1-phosphatidylglycerol-phosphate gets transformed into an L-1-phosphatidyl-glycerol through a phosphatidylglycerophosphatase. These 2 products combine to produce a cardiolipin and an ethanolamine. The L-1 phosphatidyl-glycerol can also interact with cardiolipin synthase resulting in a glycerol and a cardiolipin.

Pathway: Phospholipid Biosynthesis CL(10:0/16:1(9Z)/10:0/16:1(9Z)) (SMP0560058)